# Glycine, serine and threonine metabolism - Planctomyces sp. SH-PL14
KEGG pathway pls00260
Organism: Planctomyces sp. SH-PL14 (Prokaryotes > Bacteria > Planctomycetota > Planctomyces)
Projected from a reference pathway through KEGG orthologs, so not all of it need apply to this organism.
Class: Metabolism > Amino acid metabolism

Glycine cleavage system (module M00621, complete in this genome):
(1) Glycine + Lipoylprotein <=> [Protein]-S8-aminomethyldihydrolipoyllysine + CO2 (R03425, EC 1.4.4.2). Catalysed by glycine cleavage system P protein (glycine dehydrogenase) subunit 1: gcvPA (VT03_28805); glycine cleavage system P protein (glycine dehydrogenase) subunit 2: gcvPB (VT03_27045).
(2) [Protein]-S8-aminomethyldihydrolipoyllysine + Tetrahydrofolate <=> Dihydrolipoylprotein + 5,10-Methylenetetrahydrofolate + Ammonia (R04125, EC 2.1.2.10). Catalysed by glycine cleavage system T protein (aminomethyltransferase): gcvT_2 (VT03_28955).
(3) Dihydrolipoylprotein => Lipoylprotein. Dihydrolipoylprotein + NAD+ <=> Lipoylprotein + NADH + H+ (R03815, EC 1.8.1.4). Catalysed by dihydrolipoyl dehydrogenase: lpdA (VT03_16690), lpd3 (VT03_02170).
(4) From the substrate of step 2: Glycine + Tetrahydrofolate => Ammonia + 5,10-Methylenetetrahydrofolate. Glycine + Tetrahydrofolate + NAD+ <=> 5,10-Methylenetetrahydrofolate + Ammonia + CO2 + NADH + H+ (R01221, EC 1.4.1.27). Catalysed by glycine cleavage system P protein (glycine dehydrogenase) subunit 1: gcvPA; glycine cleavage system P protein (glycine dehydrogenase) subunit 2: gcvPB; dihydrolipoyl dehydrogenase: lpdA, lpd3; glycine cleavage system T protein (aminomethyltransferase): gcvT_2; glycine cleavage system H protein: gcvH_1 (VT03_06660), gcvH_2 (VT03_28810).

Threonine biosynthesis, aspartate => homoserine => threonine (module M00018, partly present):
(1) L-Aspartate => 4-Phospho-L-aspartate. ATP + L-Aspartate <=> ADP + 4-Phospho-L-aspartate (R00480, EC 2.7.2.4). Catalysed by aspartate kinase: lysC (VT03_28425).
(2) 4-Phospho-L-aspartate => L-Aspartate 4-semialdehyde. L-Aspartate 4-semialdehyde + Orthophosphate + NADP+ <=> 4-Phospho-L-aspartate + NADPH + H+ (R02291, EC 1.2.1.11). Catalysed by aspartate-semialdehyde dehydrogenase: asd (VT03_00050).
(3) L-Aspartate 4-semialdehyde <=> L-Homoserine. L-Homoserine + NAD+ <=> L-Aspartate 4-semialdehyde + NADH + H+ (R01773, EC 1.1.1.3). Catalysed by homoserine dehydrogenase: hom (VT03_03160). Alternatively: L-Homoserine + NADP+ <=> L-Aspartate 4-semialdehyde + NADPH + H+ (R01775, EC 1.1.1.3). Catalysed by homoserine dehydrogenase: hom.
(4) L-Homoserine => O-Phospho-L-homoserine. Reaction R01771. No gene is listed for this step.
(5) O-Phospho-L-homoserine => L-Threonine. O-Phospho-L-homoserine + H2O <=> L-Threonine + Orthophosphate (R01466, EC 4.2.3.1). Catalysed by threonine synthase: thrC (VT03_09735).

Betaine degradation, bacteria, betaine => pyruvate (module M00975, partly present):
(1) Betaine => N,N-Dimethylglycine. Reaction R13016. No gene is listed for this step.
(2) N,N-Dimethylglycine => Sarcosine. Reaction R01564 or R01565 or R13028. No gene is listed for this step.
(3) Sarcosine => Glycine. Sarcosine + H2O + Oxygen <=> Glycine + Formaldehyde + Hydrogen peroxide (R00610, EC 1.5.3.1). Catalysed by sarcosine oxidase: soxA (VT03_09255).
(4) Glycine <=> L-Serine. 5,10-Methylenetetrahydrofolate + Glycine + H2O <=> Tetrahydrofolate + L-Serine (R00945, EC 2.1.2.1). Catalysed by glycine hydroxymethyltransferase: glyA (VT03_03145).
(5) L-Serine => Pyruvate. L-Serine <=> Pyruvate + Ammonia (R00220, EC 4.3.1.19). Catalysed by threonine dehydratase: ilvA (VT03_31315).

Serine biosynthesis, glycerate-3P => serine (module M00020, partly present):
(1) 3-Phospho-D-glycerate <=> 3-Phosphonooxypyruvate. 3-Phospho-D-glycerate + NAD+ <=> 3-Phosphonooxypyruvate + NADH + H+ (R01513, EC 1.1.1.95). Catalysed by D-3-phosphoglycerate dehydrogenase / 2-oxoglutarate reductase: serA_1 (VT03_17420), hprA_2 (VT03_15565).
(2) 3-Phosphonooxypyruvate <=> O-Phospho-L-serine. O-Phospho-L-serine + 2-Oxoglutarate <=> 3-Phosphonooxypyruvate + L-Glutamate (R04173, EC 2.6.1.52). Catalysed by phosphoserine aminotransferase: serC (VT03_04085).
(3) O-Phospho-L-serine => L-Serine. Reaction R00582. No gene is listed for this step.

Further reactions:
* N(alpha)-Acetyl-L-2,4-diaminobutyrate => L-2,4-Diaminobutanoate. N(alpha)-Acetyl-L-2,4-diaminobutyrate + H2O <=> L-2,4-Diaminobutanoate + Acetate (R09801, EC 3.5.1.125). Catalysed by N2-acetyl-L-2,4-diaminobutanoate deacetylase: VT03_13335.
* L-2,4-Diaminobutanoate => 1,3-Diaminopropane. L-2,4-Diaminobutanoate <=> 1,3-Diaminopropane + CO2 (R07650, EC 4.1.1.86). Catalysed by L-2,4-diaminobutyrate decarboxylase: ddc (VT03_07720).
* (2S,3S)-2-Acetamido-3-hydroxy-4-aminobutyrate => 4-Amino-L-allothreonine. (2S,3S)-2-Acetamido-3-hydroxy-4-aminobutyrate + H2O <=> 4-Amino-L-allothreonine + Acetate (R13639, EC 3.5.1.125). Catalysed by N2-acetyl-L-2,4-diaminobutanoate deacetylase: VT03_13335.
* L-Threonine <=> Glycine. L-Threonine <=> Glycine + Acetaldehyde (R00751, EC 4.1.2.48). Catalysed by threonine aldolase: ltaA (VT03_00550).
* Glycine <=> L-2-Amino-3-oxobutanoic acid. Acetyl-CoA + Glycine <=> CoA + L-2-Amino-3-oxobutanoic acid (R00371, EC 2.3.1.29). Catalysed by glycine C-acetyltransferase: kbl (VT03_27710).
* Glycine <=> Glyoxylate. Glycine + 2-Oxoglutarate <=> Glyoxylate + L-Glutamate (R00372, EC 2.6.1.44). Catalysed by alanine-glyoxylate transaminase / serine-glyoxylate transaminase / serine-pyruvate transaminase: pucG (VT03_12840).
* Glycine <=> L-Allothreonine. L-Allothreonine <=> Glycine + Acetaldehyde (R06171, EC 4.1.2.48). Catalysed by threonine aldolase: ltaA.
* L-Threonine => 2-Oxobutanoate. L-Threonine <=> 2-Oxobutanoate + Ammonia (R00996, EC 4.3.1.19). Catalysed by threonine dehydratase: ilvA.
* L-Threonine => L-2-Amino-3-oxobutanoic acid. L-Threonine + NAD+ <=> L-2-Amino-3-oxobutanoic acid + NADH + H+ (R01465, EC 1.1.1.103). Catalysed by threonine 3-dehydrogenase: tdh (VT03_18090).
* L-Serine <=> Hydroxypyruvate. L-Serine + Pyruvate <=> Hydroxypyruvate + L-Alanine (R00585, EC 2.6.1.51). Catalysed by alanine-glyoxylate transaminase / serine-glyoxylate transaminase / serine-pyruvate transaminase: pucG.
* L-Serine <=> Glycine. L-Serine + Glyoxylate <=> Hydroxypyruvate + Glycine (R00588, EC 2.6.1.45). Catalysed by alanine-glyoxylate transaminase / serine-glyoxylate transaminase / serine-pyruvate transaminase: pucG.
* L-Serine => Phosphatidylserine. CDP-diacylglycerol + L-Serine <=> CMP + Phosphatidylserine (R01800, EC 2.7.8.8). Catalysed by CDP-diacylglycerol---serine O-phosphatidyltransferase: VT03_00025.
* L-Serine => L-Tryptophan. L-Serine + Indoleglycerol phosphate <=> L-Tryptophan + D-Glyceraldehyde 3-phosphate + H2O (R02722, EC 4.2.1.20). Catalysed by tryptophan synthase alpha chain: trpA (VT03_01680); tryptophan synthase beta chain: trpB (VT03_01675).
* D-Glycerate => 2-Phospho-D-glycerate. D-Glycerate + ATP <=> 2-Phospho-D-glycerate + ADP (R08572, EC 2.7.1.165). Catalysed by glycerate 2-kinase: ttuD (VT03_29360).
* 2-Phospho-D-glycerate <=> 3-Phospho-D-glycerate (R01518, EC 5.4.2.12). Catalysed by 2,3-bisphosphoglycerate-independent phosphoglycerate mutase: VT03_03855, VT03_26160.

Modules complete in this genome:
* Glycine cleavage system (M00621)
